Lysine biosynthesis in Enterobacter hormaechei
Subsystem of Enterobacter_hormaechei (RamanLab/Metabolic-Modelling-of-the-ISS-Microbiome), a genome-scale metabolic model of Enterobacter hormaechei. It holds 3 reactions.
The model file names no subsystems; reactions are grouped by the subsystem or pathway that their identifiers have in BiGG, VMH, KEGG or MetaCyc, so a group may be only a fragment of its pathway.

1. rxn03012 (rxn03012_c0), EC 3.5.99.-
   L-2-Amino-6-oxopimelate → H2O + H+ + tetrahydrodipicolinate  (cytosol)
   Rhea 24800, 24798; KEGG R04336; MetaNetX MNXR139271, MNXR108820

2. UDP-N-acetylmuramoyl-L-alanyl-D-glutamate:(L)-meso-2,6-diaminoheptanedioate gamma-ligase (ADP-forming) (rxn02011_c0), EC 6.3.2.13
   meso-2,6-Diaminopimelate + UDP-N-acetylmuramoyl-L-alanyl-D-glutamate + ATP → H+ + UDP-N-acetylmuramoyl-L-alanyl-D-gamma-glutamyl-meso-2-6-diaminopimelate + Phosphate + ADP  (cytosol)
   Rhea 23679, 23677; KEGG R02788; MetaNetX MNXR138890, MNXR107722

3. UDP-N-acetylmuramoyl-L-alanyl-D-glutamyl-meso-2,6-diaminoheptanedioate:D-alanyl-D-alanine ligase(ADP-forming) (rxn03164_c0), EC 6.3.2.15, 6.3.2.10
   ATP + Ala-Ala + UDP-N-acetylmuramoyl-L-alanyl-D-gamma-glutamyl-meso-2-6-diaminopimelate → ADP + H+ + Phosphate + UDP-N-acetylmuramoyl-L-alanyl-D-glutamyl-6-carboxy-L-lysyl-D-alanyl- D-alanine  (cytosol)
   Rhea 28375, 28377; KEGG R04617; MetaNetX MNXR139294